Carotenoid biosynthesis in Bacteroidales bacterium Bact_14
Subsystem of 1674828.0 (lanl/friendlyNets), a genome-scale metabolic model of Bacteroidales bacterium Bact_14. It holds 3 reactions and 1 gene.
The model file names no subsystems; reactions are grouped by the subsystem or pathway that their identifiers have in BiGG, VMH, KEGG or MetaCyc, so a group may be only a fragment of its pathway.

- 2 Geranylgeranyl diphosphate -> PPi + H+ + Prephytoene diphosphate in the cytosol. Geranylgeranyl-diphosphate:geranylgeranyl-diphosphate geranylgeranyltransferase (EC 2.5.1.32, 2.5.1.99), encoded by MDA3821749.1.
- Prephytoene diphosphate -> 15-cis-Phytoene + PPi + H+ in the cytosol. prephytoene diphosphate:geranylgeranyl-diphosphate geranylgeranyltransferase (EC 2.5.1.32), encoded by MDA3821749.1.
- Prephytoene diphosphate -> Phytoene + PPi + H+ in the cytosol. prephytoene diphosphate:geranylgeranyl-diphosphate geranylgeranyltransferase (EC 2.5.1.32), encoded by MDA3821749.1.